525381.4 (emmamglass/PATHGENN): Peptidoglycan biosynthesis
Organism: Streptococcus pneumoniae TCH8431/19A
7 reactions and 8 genes.
The model file names no subsystems; reactions are grouped by the subsystem or pathway that their identifiers have in BiGG, VMH, KEGG or MetaCyc, so a group may be only a fragment of its pathway.
Identifiers like spn:SP_0457 are KEGG genes, often of other species, which seem to stand in for this genome's matching genes.

1. Undecaprenyl-diphosphate phosphohydrolase (rxn03901_c), EC 3.6.1.27
   Bactoprenyl diphosphate + H2O -> Phosphate + 2 H+ + Undecaprenylphosphate  (cytosol)
   Genes: spn:SP_0457 or snt:SPT_0529

2. Udpmurac(Oyl-L-Ala-D-Gamma-Glu-L-Lys-D-Ala-D-Ala):Undecaprenyl-Phosphate Phospho-N-Acetylmuramoyl-Pentapeptide-Transferase (rxn03903_c), EC 2.7.8.13
   Undecaprenylphosphate + UDPMurAc(oyl-L-Ala-D-gamma-Glu-L-Lys-D-Ala-D-Ala) <-> MurAc(oyl-L-Ala-D-gamma-Glu-L-Lys-D-Ala-D-Ala)-diphospho- undecaprenol + UMP  (cytosol)
   Genes: snc:HMPREF0837_10639

3. Udp-N-Acetylmuramoyl-L-Alanyl-Gamma-D-Glutamyl-Meso-2,6-Diaminopimeloyl-D-Alanyl-D-Alanine:Undecaprenyl-Phosphate Phospho-N-Acetylmuramoyl-Pentapeptide-Transferase (rxn03904_c), EC 2.7.8.13
   Undecaprenylphosphate + UDP-N-acetylmuramoyl-L-alanyl-D-glutamyl-6-carboxy-L-lysyl-D-alanyl- D-alanine <-> Undecaprenyl-diphospho-N-acetylmuramoyl-L-alanyl-D-glutamyl-meso-2-6-diaminopimeloyl-D-alanyl-D-alanine + UMP  (cytosol)
   Genes: snc:HMPREF0837_10639

4. Udp-N-Acetyl-D-Glucosamine:Undecaprenyl-Diphospho-N-Acetylmuramoyl-L-Alanyl-Gamma-D-Glutamyl-Meso-2,6-Diaminopimeloyl-D-Alanyl-D-Alanine 4-Beta-N-Acetylglucosaminlytransferase (rxn03408_c), EC 2.4.1.227
   Undecaprenyl-diphospho-N-acetylmuramoyl-L-alanyl-D-glutamyl-meso-2-6-diaminopimeloyl-D-alanyl-D-alanine + UDP-N-acetylglucosamine <-> Undecaprenyl-diphospho-N-acetylmuramoyl--N-acetylglucosamine-L-ala-D-glu-meso-2-6-diaminopimeloyl-D-ala-D-ala + UDP  (cytosol)
   Genes: snt:SPT_0711

5. Udp-N-Acetyl-D-Glucosamine:N-Acetyl-Alpha-D-Muramyl(Oyl-L-Ala-Gamma-D-Glu-L-Lys-D-Ala-D-Ala)-Diphosphoundecaprenol 4-Beta-N-Acetylglucosaminlytransferase (rxn03933_c), EC 2.4.1.227
   UDP-N-acetylglucosamine + MurAc(oyl-L-Ala-D-gamma-Glu-L-Lys-D-Ala-D-Ala)-diphospho- undecaprenol <-> Undecaprenyl-diphospho-N-acetylmuramoyl-(N-acetylglucosamine)-L-alanyl-gamma-D-glutamyl-L-lysyl-D-alanyl-D-alanine + UDP  (cytosol)
   Genes: snt:SPT_0711

6. Udp-N-Acetylmuramoyl-L-Alanyl-D-Glutamate:L-Lysine Gamma-Ligase (Adp-Forming) (rxn02009_c), EC 6.3.2.7
   ATP + L-Lysine + UDP-N-acetylmuramoyl-L-alanyl-D-glutamate -> UDP-N-acetylmuramoyl-L-alanyl-D-glutamyl-L-lysine + ADP + Phosphate + H+  (cytosol)
   Genes: snt:SPT_1468

7. Udp-N-Acetylmuramoyl-L-Alanyl-D-Glutamyl-L-Lysine:Alanyl-D-Alanine Ligase (Adp-Forming) (rxn03140_c), EC 6.3.2.10
   UDP-N-acetylmuramoyl-L-alanyl-D-glutamyl-L-lysine + ATP + Ala-Ala <-> UDP-N-acetylmuramoyl-L-alanyl-D-glutamyl-L-lysyl-D-alanyl-D-alanine + ADP + Phosphate + H+  (cytosol)
   Genes: sjj:SPJ_1565 or slac:SKTS_14590 or halk:CUU95_12670